One subsystem of 167 (SBRG/bigg_models), a genome-scale metabolic model of an organism or community that the file does not name: 10 reactions and 13 genes.

1. Alanine racemase, EC 5.1.1.1
   L-Alanine <-> D-Alanine  (cytosol)
   Genes: UMNK88_1503 or UMNK88_4909

2. D-Amino acid dehydrogenase, EC 1.4.99.1
   H2O + Flavin adenine dinucleotide oxidized + D-Alanine -> Flavin adenine dinucleotide reduced + Ammonium + Pyruvate  (cytosol)
   Genes: UMNK88_1502

3. L-alanine transaminase, EC 2.6.1.2
   2-Oxoglutarate + L-Alanine <-> L-Glutamate + Pyruvate  (cytosol)
   Genes: UMNK88_2840 or UMNK88_2978

4. Aspartate transaminase, EC 2.6.1.1
   L-Aspartate + 2-Oxoglutarate <-> L-Glutamate + Oxaloacetate  (cytosol)
   Genes: UMNK88_1081

5. L-asparaginase, EC 3.5.1.1, 3.5.1.38, 3.5.5.4
   H2O + L-Asparagine -> L-Aspartate + Ammonium  (periplasm)
   Genes: UMNK88_3654

6. VPAMT
   3-Methyl-2-oxobutanoate + L-Alanine -> L-Valine + Pyruvate  (cytosol)
   Genes: UMNK88_4357

7. L-asparaginase, EC 3.5.1.1, 3.5.1.38, 3.5.5.4
   L-Asparagine + H2O -> Ammonium + L-Aspartate  (cytosol)
   Genes: UMNK88_2232 or UMNK88_869

8. Asparagine synthase (glutamine-hydrolysing), EC 6.3.5.4
   H2O + L-Aspartate + ATP + L-Glutamine -> H+ + AMP + L-Glutamate + L-Asparagine + Diphosphate  (cytosol)
   Genes: UMNK88_708

9. Asparagine synthetase, EC 6.3.1.1, 6.3.5.4
   Ammonium + L-Aspartate + ATP -> H+ + Diphosphate + L-Asparagine + AMP  (cytosol)
   Genes: UMNK88_4556

10. L-aspartase, EC 4.3.1.1
   L-Aspartate -> Fumarate + Ammonium  (cytosol)
   Genes: UMNK88_5077

Genes: UMNK88_1503, UMNK88_4909, UMNK88_2840, UMNK88_2978, UMNK88_2232, UMNK88_869, UMNK88_3654, UMNK88_708, UMNK88_4556, UMNK88_5077, UMNK88_1081, UMNK88_1502, UMNK88_4357

Subsystem: Alanine and Aspartate Metabolism